One subsystem of Model Exported from COBRA Toolbox (emilpaulitz/PCM), a genome-scale metabolic model of Arabidopsis thaliana: 6 reactions and 4 genes.

- Adenosine 5-triphosphate + Homoserine + 0.262316 prot_Q8L7R2 → Adenosine 5-diphosphate + H+, proton + O-Phosphohomoserine in the chloroplast. H-Ser kinase (EC 2.7.1.39), encoded by HSK [At2g17265]. Rhea 13985, 13986; KEGG R01771; MetaNetX MNXR100737.
- 5-Methyltetrahydropteroyltri-L-glutamate + Homocysteine + 39.1593 prot_Q9SRV5 → L-Methionine + Tetrahydropteroyltri-L-glutamate in the chloroplast. 5-Methyltetrahydropteroyltri-L-glutamate:L-homocysteine S-methyltransferase (EC 2.1.1.14), encoded by MS2 [At3g03780]. Rhea 21196, 21197; KEGG R04405; MetaNetX MNXR145603.
- 5-Methyltetrahydropteroyltri-L-glutamate + Homocysteine + 39.0542 prot_O50008 → L-Methionine + Tetrahydropteroyltri-L-glutamate in the chloroplast. 5-Methyltetrahydropteroyltri-L-glutamate:L-homocysteine S-methyltransferase (EC 2.1.1.14), encoded by ATMS1 [At5g17920]. Rhea 21196, 21197; KEGG R04405; MetaNetX MNXR145603.
- 5-Methyltetrahydropteroyltri-L-glutamate + Homocysteine + 41.9417 prot_Q0WNZ5 → L-Methionine + Tetrahydropteroyltri-L-glutamate in the chloroplast. 5-Methyltetrahydropteroyltri-L-glutamate:L-homocysteine S-methyltransferase (EC 2.1.1.14), encoded by MS3 [At5g20980]. Rhea 21196, 21197; KEGG R04405; MetaNetX MNXR145603.
- Dehydroalanine + 0.306794 prot_standard → 2-Iminopropanoate in the chloroplast. R11100 (EC 4.1.99.1, 4.1.99.2, 4.3.1.17, 4.3.3.8), no gene assigned. Rhea 40667, 40668; KEGG R11100; MetaNetX MNXR114400. Evidence and GPR from Uniprot or BRENDA
- H2O, water + 2-Iminopropanoate + 0.306794 prot_standard → Pyruvate + Ammonia in the chloroplast. 2-iminopropanoate aminohydrolase (EC 3.5.99.10, 4.1.99.1, 4.1.99.2, 4.3.1.17), no gene assigned. Rhea 40671, 40672; KEGG R11099; MetaNetX MNXR114399. Evidence and GPR from Uniprot or BRENDA

Subsystem: MetaCyc:L-methionine biosynthesis II